Path2Models BMID000000142615: C5-Branched dibasic acid metabolism
Organism: Eubacterium rectale M104/1
4 reactions and 6 genes.
The model assigns no subsystems; reactions are grouped by the KEGG pathway of their KEGG reaction, so a group may be only a fragment of its pathway. Arrows are two-way because the pipeline did not curate directions.

1. R03898 (MNXR15483_i), EC 4.2.1.35
   H2O + citraconate(2-) <-> D-erythro-3-methylmalate(2-)  (intracellular)
   Genes: ERE_32050 or ERE_32060

2. (2R,3S)-3-methylmalate:NAD+ oxidoreductase (MNXR14719_i), EC 1.1.1.85, 1.1.1.n5
   NADH(2-) + CO(2) + 2-oxobutanoate <-> D-erythro-3-methylmalate(2-) + NAD(+)  (intracellular)
   Genes: ERE_28900

3. (R)-2-Methylmalate hydro-lyase (MNXR7636_i), EC 4.2.1.35
   H2O + citraconate(2-) <-> D-citramalate(2-)  (intracellular)
   Genes: ERE_32050 or ERE_32060

4. pyruvate:pyruvate acetaldehydetransferase (decarboxylating) (MNXR392_i), EC 2.2.1.6, 4.1.3.18
   H(+) + 2 pyruvate <-> CO(2) + 2-acetyllactate  (intracellular)
   Genes: ERE_18510 or ERE_28880 or ERE_32000

Genes: ERE_32050, ERE_32060, ERE_28900, ERE_18510, ERE_28880, ERE_32000